A KEGG organism pathway
Organism: Enterobacter sp. PGRG2 (Prokaryotes > Bacteria > Enterobacteria > Enterobacter)
Projected from a reference pathway through KEGG orthologs, so not all of it need apply to this organism.

## Reaction sequence 1
1. GTP => 2,5-Diamino-6-(5-phospho-D-ribosylamino)pyrimidin-4(3H)-one. GTP + 4 H2O <=> Formate + 2,5-Diamino-6-(5-phospho-D-ribosylamino)pyrimidin-4(3H)-one + 2 Orthophosphate (R00425, EC 3.5.4.25). Catalysed by GTP cyclohydrolase II: ribA (QRD42_15385).
2. 2,5-Diamino-6-(5-phospho-D-ribosylamino)pyrimidin-4(3H)-one => 5-Amino-6-(5'-phosphoribosylamino)uracil. 2,5-Diamino-6-(5-phospho-D-ribosylamino)pyrimidin-4(3H)-one + H2O <=> 5-Amino-6-(5'-phosphoribosylamino)uracil + Ammonia (R03459, EC 3.5.4.26). Catalysed by diaminohydroxyphosphoribosylaminopyrimidine deaminase / 5-amino-6-(5-phosphoribosylamino)uracil reductase: ribD (QRD42_09485).
3. 5-Amino-6-(5'-phosphoribosylamino)uracil => 5-Amino-6-(5'-phospho-D-ribitylamino)uracil. 5-Amino-6-(5'-phospho-D-ribitylamino)uracil + NADP+ <=> 5-Amino-6-(5'-phosphoribosylamino)uracil + NADPH + H+ (R03458, EC 1.1.1.193). Catalysed by diaminohydroxyphosphoribosylaminopyrimidine deaminase / 5-amino-6-(5-phosphoribosylamino)uracil reductase: ribD.
4. 5-Amino-6-(5'-phospho-D-ribitylamino)uracil => 5-Amino-6-(1-D-ribitylamino)uracil. 5-Amino-6-(5'-phospho-D-ribitylamino)uracil + H2O <=> 5-Amino-6-(1-D-ribitylamino)uracil + Orthophosphate (R07280, EC 3.1.3.104). Catalysed by FMN hydrolase / 5-amino-6-(5-phospho-D-ribitylamino)uracil phosphatase: yigB (QRD42_04055).
5. New starting compound: D-Ribulose 5-phosphate => L-3,4-Dihydroxybutan-2-one 4-phosphate. D-Ribulose 5-phosphate <=> L-3,4-Dihydroxybutan-2-one 4-phosphate + Formate (R07281, EC 4.1.99.12). Catalysed by 3,4-dihydroxy 2-butanone 4-phosphate synthase: ribB (QRD42_01825).
6. 5-Amino-6-(1-D-ribitylamino)uracil + L-3,4-Dihydroxybutan-2-one 4-phosphate => 6,7-Dimethyl-8-(D-ribityl)lumazine. 5-Amino-6-(1-D-ribitylamino)uracil + L-3,4-Dihydroxybutan-2-one 4-phosphate <=> 6,7-Dimethyl-8-(D-ribityl)lumazine + 2 H2O + Orthophosphate (R04457, EC 2.5.1.78). Catalysed by 6,7-dimethyl-8-ribityllumazine synthase: ribE (QRD42_09490).
7. 6,7-Dimethyl-8-(D-ribityl)lumazine => Riboflavin. 2 6,7-Dimethyl-8-(D-ribityl)lumazine <=> Riboflavin + 5-Amino-6-(1-D-ribitylamino)uracil (R00066, EC 2.5.1.9). Catalysed by riboflavin synthase: QRD42_13705.
8. Riboflavin => FMN. ATP + Riboflavin <=> ADP + FMN (R00549, EC 2.7.1.26). Catalysed by riboflavin kinase / FMN adenylyltransferase: ribF (QRD42_07980).
9. FMN => FAD. ATP + FMN <=> Diphosphate + FAD (R00161, EC 2.7.7.2). Catalysed by riboflavin kinase / FMN adenylyltransferase: ribF.

## Further reactions
* FMN => Riboflavin. FMN + H2O <=> Riboflavin + Orthophosphate (R00548, EC 3.1.3.102, 3.1.3.2). Catalysed by acid phosphatase (class B): aphA (QRD42_06520); FMN hydrolase / 5-amino-6-(5-phospho-D-ribitylamino)uracil phosphatase: yigB.
* Riboflavin => Reduced riboflavin. Reduced riboflavin + NADP+ <=> Riboflavin + NADPH + H+ (R05707, EC 1.5.1.41). Catalysed by NAD(P)H-flavin reductase: fre (QRD42_06045).
* FMN => Reduced FMN. Reduced FMN + NAD+ <=> FMN + NADH + H+ (R05705, EC 1.5.1.41). Catalysed by NAD(P)H-flavin reductase: fre.
* Dimethylallyl phosphate + Reduced FMN => Prenylated FMNH2. Dimethylallyl phosphate + Reduced FMN <=> Prenylated FMNH2 + Orthophosphate (R11225, EC 2.5.1.129). Catalysed by flavin prenyltransferase: QRD42_18450.
* FMN => Reduced FMN. Reduced FMN + NADP+ <=> FMN + NADPH + H+ (R05706, EC 1.5.1.38). Catalysed by FMN reductase: ssuE (QRD42_12410).
* Riboflavin => Reduced riboflavin. Reduced riboflavin + NAD+ <=> Riboflavin + NADH + H+ (R09750, EC 1.5.1.41). Catalysed by NAD(P)H-flavin reductase: fre.
* Dimethylallyl diphosphate => Dimethylallyl phosphate. Dimethylallyl diphosphate + H2O <=> Dimethylallyl phosphate + Orthophosphate (R12896, EC 3.6.1.-). Catalysed by ADP-ribose diphosphatase: nudF (QRD42_01775); phosphatase NudJ: QRD42_13165.
* Prenol => Dimethylallyl phosphate. Prenol + ATP <=> Dimethylallyl phosphate + ADP (R12897, EC 2.7.1.-). Catalysed by hydroxyethylthiazole kinase: thiM (QRD42_17665).

Name of this pathway: Riboflavin metabolism - Enterobacter sp. PGRG2
KEGG pathway enj00740
Class: Metabolism > Metabolism of cofactors and vitamins

## Modules complete in this genome
* Riboflavin biosynthesis, plants and bacteria, GTP => riboflavin/FMN/FAD (M00125)
